One subsystem of The Consensus Genome-Scale Metabolic Model of Yeast (hongzhonglu/digital_cell_course), a genome-scale metabolic model of Saccharomyces cerevisiae S288C: 183 reactions and 18 genes (part 1 of 2).

1. glycerol-3-phosphate acyltransferase (16:0), ER membrane, EC 2.3.1.15, 2.3.1.42
   2 H+ + palmitoyl-CoA + glycerol 3-phosphate => CoA + 1-acyl-sn-glycerol 3-phosphate (16:0)  (endoplasmic reticulum membrane)
   Genes: SCT1 [YBL011W] or GPT2 [YKR067W]
   Evidence: PMID 22345606
   Note: model.S(1281,1000) curated (PR #222)

2. 1-acyl-sn-glycerol-3-phosphate acyltransferase (1-16:0, 2-16:1), ER membrane, EC 2.3.1.23, 2.3.1.51
   palmitoleoyl-CoA(4-) + 1-acyl-sn-glycerol 3-phosphate (16:0) => CoA + phosphatidate (1-16:0, 2-16:1)  (endoplasmic reticulum membrane)
   Genes: ALE1 [YOR175C]
   Evidence: PMID 22345606

3. 1-acyl-sn-glycerol-3-phosphate acyltransferase (1-16:0, 2-18:1), ER membrane, EC 2.3.1.23, 2.3.1.51
   oleoyl-CoA + 1-acyl-sn-glycerol 3-phosphate (16:0) => CoA + phosphatidate (1-16:0, 2-18:1)  (endoplasmic reticulum membrane)
   Genes: SLC1 [YDL052C] or ALE1 [YOR175C]
   Evidence: PMID 22345606

4. glycerol-3-phosphate acyltransferase (16:1), ER membrane, EC 2.3.1.15, 2.3.1.42
   2 H+ + palmitoleoyl-CoA(4-) + glycerol 3-phosphate => CoA + 1-acyl-sn-glycerol 3-phosphate (16:1)  (endoplasmic reticulum membrane)
   Genes: SCT1 [YBL011W] or GPT2 [YKR067W]
   Evidence: PMID 22345606
   Note: model.S(1281,1001) curated (PR #222)

5. 1-acyl-sn-glycerol-3-phosphate acyltransferase (1-16:1, 2-16:1), ER membrane, EC 2.3.1.23, 2.3.1.51
   palmitoleoyl-CoA(4-) + 1-acyl-sn-glycerol 3-phosphate (16:1) => CoA + phosphatidate (1-16:1, 2-16:1)  (endoplasmic reticulum membrane)
   Genes: ALE1 [YOR175C]
   Evidence: PMID 22345606

6. PA phosphatase (1-16:1, 2-16:1), ER membrane, EC 3.1.3.4
   H2O + phosphatidate (1-16:1, 2-16:1) => 2 H+ + phosphate + diglyceride (1-16:1, 2-16:1)  (endoplasmic reticulum membrane)
   Genes: PAH1 [YMR165C]
   Evidence: PMID 22345606
   Note: model.S(1281,1038) curated (PR #222)

7. diacylglycerol acyltransferase (1-16:1, 2-16:1, 3-16:1), ER membrane, EC 2.3.1.20, 2.3.1.22, 2.3.1.26
   palmitoleoyl-CoA(4-) + diglyceride (1-16:1, 2-16:1) => CoA + triglyceride (1-16:1, 2-16:1, 3-16:1)  (endoplasmic reticulum membrane)
   Genes: ARE1 [YCR048W] or ARE2 [YNR019W] or DGA1 [YOR245C]
   Evidence: PMID 22345606

8. PE (1-16:0, 2-16:1) diacylglycerol (1-16:1, 2-16:1) acyltransferase, ER membrane, EC 2.3.1.158
   diglyceride (1-16:1, 2-16:1) + phosphatidylethanolamine (1-16:0, 2-16:1) <=> triglyceride (1-16:1, 2-16:1, 3-16:1) + 1-acylglycerophosphoethanolamine (16:0)  (endoplasmic reticulum membrane)
   Genes: LRO1 [YNR008W]
   Evidence: PMID 22345606

9. PE (1-16:1, 2-16:1) diacylglycerol (1-16:1, 2-16:1) acyltransferase, ER membrane, EC 2.3.1.158
   diglyceride (1-16:1, 2-16:1) + phosphatidylethanolamine (1-16:1, 2-16:1) <=> triglyceride (1-16:1, 2-16:1, 3-16:1) + 1-acylglycerophosphoethanolamine (16:1)  (endoplasmic reticulum membrane)
   Genes: LRO1 [YNR008W]
   Evidence: PMID 22345606

10. PE (1-18:0, 2-16:1) diacylglycerol (1-16:1, 2-16:1) acyltransferase, ER membrane, EC 2.3.1.158
   diglyceride (1-16:1, 2-16:1) + phosphatidylethanolamine (1-18:0, 2-16:1) <=> triglyceride (1-16:1, 2-16:1, 3-16:1) + 1-acylglycerophosphoethanolamine (18:0)  (endoplasmic reticulum membrane)
   Genes: LRO1 [YNR008W]
   Evidence: PMID 22345606

11. PE (1-18:1, 2-16:1) diacylglycerol (1-16:1, 2-16:1) acyltransferase, ER membrane, EC 2.3.1.158
   diglyceride (1-16:1, 2-16:1) + phosphatidylethanolamine (1-18:1, 2-16:1) <=> triglyceride (1-16:1, 2-16:1, 3-16:1) + 1-acylglycerophosphoethanolamine (18:1)  (endoplasmic reticulum membrane)
   Genes: LRO1 [YNR008W]
   Evidence: PMID 22345606

12. PC (1-16:0, 2-16:1) diacylglycerol (1-16:1, 2-16:1) acyltransferase, ER membrane, EC 2.3.1.158
   diglyceride (1-16:1, 2-16:1) + phosphatidylcholine (1-16:0, 2-16:1) <=> triglyceride (1-16:1, 2-16:1, 3-16:1) + 1-acylglycerophosphocholine (16:0)  (endoplasmic reticulum membrane)
   Genes: LRO1 [YNR008W]
   Evidence: PMID 22345606

13. PC (1-16:1, 2-16:1) diacylglycerol (1-16:1, 2-16:1) acyltransferase, ER membrane, EC 2.3.1.158
   diglyceride (1-16:1, 2-16:1) + phosphatidylcholine (1-16:1, 2-16:1) <=> triglyceride (1-16:1, 2-16:1, 3-16:1) + 1-acylglycerophosphocholine (16:1)  (endoplasmic reticulum membrane)
   Genes: LRO1 [YNR008W]
   Evidence: PMID 22345606

14. PC (1-18:0, 2-16:1) diacylglycerol (1-16:1, 2-16:1) acyltransferase, ER membrane, EC 2.3.1.158
   diglyceride (1-16:1, 2-16:1) + phosphatidylcholine (1-18:0, 2-16:1) <=> triglyceride (1-16:1, 2-16:1, 3-16:1) + 1-acylglycerophosphocholine (18:0)  (endoplasmic reticulum membrane)
   Genes: LRO1 [YNR008W]
   Evidence: PMID 22345606

15. PC (1-18:1, 2-16:1) diacylglycerol (1-16:1, 2-16:1) acyltransferase, ER membrane, EC 2.3.1.158
   diglyceride (1-16:1, 2-16:1) + phosphatidylcholine (1-18:1, 2-16:1) <=> triglyceride (1-16:1, 2-16:1, 3-16:1) + 1-acylglycerophosphocholine (18:1)  (endoplasmic reticulum membrane)
   Genes: LRO1 [YNR008W]
   Evidence: PMID 22345606

16. PC (1-18:1, 2-16:1) diacylglycerol (1-16:0, 2-16:1) acyltransferase, ER membrane, EC 2.3.1.158
   diglyceride (1-16:0, 2-16:1) + phosphatidylcholine (1-18:1, 2-16:1) <=> triglyceride (1-16:0, 2-16:1, 3-16:1) + 1-acylglycerophosphocholine (18:1)  (endoplasmic reticulum membrane)
   Genes: LRO1 [YNR008W]
   Evidence: PMID 22345606

17. PE (1-16:0, 2-16:1) diacylglycerol (1-16:0, 2-16:1) acyltransferase, ER membrane, EC 2.3.1.158
   diglyceride (1-16:0, 2-16:1) + phosphatidylethanolamine (1-16:0, 2-16:1) <=> triglyceride (1-16:0, 2-16:1, 3-16:1) + 1-acylglycerophosphoethanolamine (16:0)  (endoplasmic reticulum membrane)
   Genes: LRO1 [YNR008W]
   Evidence: PMID 22345606

18. PE (1-16:1, 2-16:1) diacylglycerol (1-16:0, 2-16:1) acyltransferase, ER membrane, EC 2.3.1.158
   diglyceride (1-16:0, 2-16:1) + phosphatidylethanolamine (1-16:1, 2-16:1) <=> triglyceride (1-16:0, 2-16:1, 3-16:1) + 1-acylglycerophosphoethanolamine (16:1)  (endoplasmic reticulum membrane)
   Genes: LRO1 [YNR008W]
   Evidence: PMID 22345606

19. PE (1-18:0, 2-16:1) diacylglycerol (1-16:0, 2-16:1) acyltransferase, ER membrane, EC 2.3.1.158
   diglyceride (1-16:0, 2-16:1) + phosphatidylethanolamine (1-18:0, 2-16:1) <=> triglyceride (1-16:0, 2-16:1, 3-16:1) + 1-acylglycerophosphoethanolamine (18:0)  (endoplasmic reticulum membrane)
   Genes: LRO1 [YNR008W]
   Evidence: PMID 22345606

20. PE (1-18:1, 2-16:1) diacylglycerol (1-16:0, 2-16:1) acyltransferase, ER membrane, EC 2.3.1.158
   diglyceride (1-16:0, 2-16:1) + phosphatidylethanolamine (1-18:1, 2-16:1) <=> triglyceride (1-16:0, 2-16:1, 3-16:1) + 1-acylglycerophosphoethanolamine (18:1)  (endoplasmic reticulum membrane)
   Genes: LRO1 [YNR008W]
   Evidence: PMID 22345606

21. PC (1-16:0, 2-16:1) diacylglycerol (1-16:0, 2-16:1) acyltransferase, ER membrane, EC 2.3.1.158
   diglyceride (1-16:0, 2-16:1) + phosphatidylcholine (1-16:0, 2-16:1) <=> triglyceride (1-16:0, 2-16:1, 3-16:1) + 1-acylglycerophosphocholine (16:0)  (endoplasmic reticulum membrane)
   Genes: LRO1 [YNR008W]
   Evidence: PMID 22345606

22. PC (1-16:1, 2-16:1) diacylglycerol (1-16:0, 2-16:1) acyltransferase, ER membrane, EC 2.3.1.158
   diglyceride (1-16:0, 2-16:1) + phosphatidylcholine (1-16:1, 2-16:1) <=> triglyceride (1-16:0, 2-16:1, 3-16:1) + 1-acylglycerophosphocholine (16:1)  (endoplasmic reticulum membrane)
   Genes: LRO1 [YNR008W]
   Evidence: PMID 22345606

23. PC (1-18:0, 2-16:1) diacylglycerol (1-16:0, 2-16:1) acyltransferase, ER membrane, EC 2.3.1.158
   diglyceride (1-16:0, 2-16:1) + phosphatidylcholine (1-18:0, 2-16:1) <=> triglyceride (1-16:0, 2-16:1, 3-16:1) + 1-acylglycerophosphocholine (18:0)  (endoplasmic reticulum membrane)
   Genes: LRO1 [YNR008W]
   Evidence: PMID 22345606

24. PC (1-18:0, 2-18:1) diacylglycerol (1-16:0, 2-16:1) acyltransferase, ER membrane, EC 2.3.1.158
   diglyceride (1-16:0, 2-16:1) + phosphatidylcholine (1-18:0, 2-18:1) <=> triglyceride (1-16:0, 2-16:1, 3-18:1) + 1-acylglycerophosphocholine (18:0)  (endoplasmic reticulum membrane)
   Genes: LRO1 [YNR008W]
   Evidence: PMID 22345606

25. PE (1-16:0, 2-18:1) diacylglycerol (1-16:0, 2-16:1) acyltransferase, ER membrane, EC 2.3.1.158
   diglyceride (1-16:0, 2-16:1) + phosphatidylethanolamine (1-16:0, 2-18:1) <=> triglyceride (1-16:0, 2-16:1, 3-18:1) + 1-acylglycerophosphoethanolamine (16:0)  (endoplasmic reticulum membrane)
   Genes: LRO1 [YNR008W]
   Evidence: PMID 22345606

26. PE (1-16:1, 2-18:1) diacylglycerol (1-16:0, 2-16:1) acyltransferase, ER membrane, EC 2.3.1.158
   diglyceride (1-16:0, 2-16:1) + phosphatidylethanolamine (1-16:1, 2-18:1) <=> triglyceride (1-16:0, 2-16:1, 3-18:1) + 1-acylglycerophosphoethanolamine (16:1)  (endoplasmic reticulum membrane)
   Genes: LRO1 [YNR008W]
   Evidence: PMID 22345606

27. PE (1-18:0, 2-18:1) diacylglycerol (1-16:0, 2-16:1) acyltransferase, ER membrane, EC 2.3.1.158
   diglyceride (1-16:0, 2-16:1) + phosphatidylethanolamine (1-18:0, 2-18:1) <=> triglyceride (1-16:0, 2-16:1, 3-18:1) + 1-acylglycerophosphoethanolamine (18:0)  (endoplasmic reticulum membrane)
   Genes: LRO1 [YNR008W]
   Evidence: PMID 22345606

28. PE (1-18:1, 2-18:1) diacylglycerol (1-16:0, 2-16:1) acyltransferase, ER membrane, EC 2.3.1.158
   diglyceride (1-16:0, 2-16:1) + phosphatidylethanolamine (1-18:1, 2-18:1) <=> triglyceride (1-16:0, 2-16:1, 3-18:1) + 1-acylglycerophosphoethanolamine (18:1)  (endoplasmic reticulum membrane)
   Genes: LRO1 [YNR008W]
   Evidence: PMID 22345606

29. PC (1-16:0, 2-18:1) diacylglycerol (1-16:0, 2-16:1) acyltransferase, ER membrane, EC 2.3.1.158
   diglyceride (1-16:0, 2-16:1) + phosphatidylcholine (1-16:0, 2-18:1) <=> triglyceride (1-16:0, 2-16:1, 3-18:1) + 1-acylglycerophosphocholine (16:0)  (endoplasmic reticulum membrane)
   Genes: LRO1 [YNR008W]
   Evidence: PMID 22345606

30. PC (1-16:1, 2-18:1) diacylglycerol (1-16:0, 2-16:1) acyltransferase, ER membrane, EC 2.3.1.158
   diglyceride (1-16:0, 2-16:1) + phosphatidylcholine (1-16:1, 2-18:1) <=> triglyceride (1-16:0, 2-16:1, 3-18:1) + 1-acylglycerophosphocholine (16:1)  (endoplasmic reticulum membrane)
   Genes: LRO1 [YNR008W]
   Evidence: PMID 22345606

31. PC (1-18:1, 2-18:1) diacylglycerol (1-16:0, 2-16:1) acyltransferase, ER membrane, EC 2.3.1.158
   diglyceride (1-16:0, 2-16:1) + phosphatidylcholine (1-18:1, 2-18:1) <=> triglyceride (1-16:0, 2-16:1, 3-18:1) + 1-acylglycerophosphocholine (18:1)  (endoplasmic reticulum membrane)
   Genes: LRO1 [YNR008W]
   Evidence: PMID 22345606

32. PC (1-18:1, 2-18:1) diacylglycerol (1-16:1, 2-16:1) acyltransferase, ER membrane, EC 2.3.1.158
   diglyceride (1-16:1, 2-16:1) + phosphatidylcholine (1-18:1, 2-18:1) <=> triglyceride (1-16:1, 2-16:1, 3-18:1) + 1-acylglycerophosphocholine (18:1)  (endoplasmic reticulum membrane)
   Genes: LRO1 [YNR008W]
   Evidence: PMID 22345606

33. PE (1-16:0, 2-18:1) diacylglycerol (1-16:1, 2-16:1) acyltransferase, ER membrane, EC 2.3.1.158
   diglyceride (1-16:1, 2-16:1) + phosphatidylethanolamine (1-16:0, 2-18:1) <=> triglyceride (1-16:1, 2-16:1, 3-18:1) + 1-acylglycerophosphoethanolamine (16:0)  (endoplasmic reticulum membrane)
   Genes: LRO1 [YNR008W]
   Evidence: PMID 22345606

34. PE (1-16:1, 2-18:1) diacylglycerol (1-16:1, 2-16:1) acyltransferase, ER membrane, EC 2.3.1.158
   diglyceride (1-16:1, 2-16:1) + phosphatidylethanolamine (1-16:1, 2-18:1) <=> triglyceride (1-16:1, 2-16:1, 3-18:1) + 1-acylglycerophosphoethanolamine (16:1)  (endoplasmic reticulum membrane)
   Genes: LRO1 [YNR008W]
   Evidence: PMID 22345606

35. PE (1-18:0, 2-18:1) diacylglycerol (1-16:1, 2-16:1) acyltransferase, ER membrane, EC 2.3.1.158
   diglyceride (1-16:1, 2-16:1) + phosphatidylethanolamine (1-18:0, 2-18:1) <=> triglyceride (1-16:1, 2-16:1, 3-18:1) + 1-acylglycerophosphoethanolamine (18:0)  (endoplasmic reticulum membrane)
   Genes: LRO1 [YNR008W]
   Evidence: PMID 22345606

36. PE (1-18:1, 2-18:1) diacylglycerol (1-16:1, 2-16:1) acyltransferase, ER membrane, EC 2.3.1.158
   diglyceride (1-16:1, 2-16:1) + phosphatidylethanolamine (1-18:1, 2-18:1) <=> triglyceride (1-16:1, 2-16:1, 3-18:1) + 1-acylglycerophosphoethanolamine (18:1)  (endoplasmic reticulum membrane)
   Genes: LRO1 [YNR008W]
   Evidence: PMID 22345606

37. PC (1-16:0, 2-18:1) diacylglycerol (1-16:1, 2-16:1) acyltransferase, ER membrane, EC 2.3.1.158
   diglyceride (1-16:1, 2-16:1) + phosphatidylcholine (1-16:0, 2-18:1) <=> triglyceride (1-16:1, 2-16:1, 3-18:1) + 1-acylglycerophosphocholine (16:0)  (endoplasmic reticulum membrane)
   Genes: LRO1 [YNR008W]
   Evidence: PMID 22345606

38. PC (1-16:1, 2-18:1) diacylglycerol (1-16:1, 2-16:1) acyltransferase, ER membrane, EC 2.3.1.158
   diglyceride (1-16:1, 2-16:1) + phosphatidylcholine (1-16:1, 2-18:1) <=> triglyceride (1-16:1, 2-16:1, 3-18:1) + 1-acylglycerophosphocholine (16:1)  (endoplasmic reticulum membrane)
   Genes: LRO1 [YNR008W]
   Evidence: PMID 22345606

39. PC (1-18:0, 2-18:1) diacylglycerol (1-16:1, 2-16:1) acyltransferase, ER membrane, EC 2.3.1.158
   diglyceride (1-16:1, 2-16:1) + phosphatidylcholine (1-18:0, 2-18:1) <=> triglyceride (1-16:1, 2-16:1, 3-18:1) + 1-acylglycerophosphocholine (18:0)  (endoplasmic reticulum membrane)
   Genes: LRO1 [YNR008W]
   Evidence: PMID 22345606

40. PC (1-18:0, 2-16:1) diacylglycerol (1-18:0, 2-16:1) acyltransferase, ER membrane, EC 2.3.1.158
   diglyceride (1-18:0, 2-16:1) + phosphatidylcholine (1-18:0, 2-16:1) <=> triglyceride (1-18:0, 2-16:1, 3-16:1) + 1-acylglycerophosphocholine (18:0)  (endoplasmic reticulum membrane)
   Genes: LRO1 [YNR008W]
   Evidence: PMID 22345606

41. PE (1-16:0, 2-16:1) diacylglycerol (1-18:0, 2-16:1) acyltransferase, ER membrane, EC 2.3.1.158
   diglyceride (1-18:0, 2-16:1) + phosphatidylethanolamine (1-16:0, 2-16:1) <=> triglyceride (1-18:0, 2-16:1, 3-16:1) + 1-acylglycerophosphoethanolamine (16:0)  (endoplasmic reticulum membrane)
   Genes: LRO1 [YNR008W]
   Evidence: PMID 22345606

42. PE (1-16:1, 2-16:1) diacylglycerol (1-18:0, 2-16:1) acyltransferase, ER membrane, EC 2.3.1.158
   diglyceride (1-18:0, 2-16:1) + phosphatidylethanolamine (1-16:1, 2-16:1) <=> triglyceride (1-18:0, 2-16:1, 3-16:1) + 1-acylglycerophosphoethanolamine (16:1)  (endoplasmic reticulum membrane)
   Genes: LRO1 [YNR008W]
   Evidence: PMID 22345606

43. PE (1-18:0, 2-16:1) diacylglycerol (1-18:0, 2-16:1) acyltransferase, ER membrane, EC 2.3.1.158
   diglyceride (1-18:0, 2-16:1) + phosphatidylethanolamine (1-18:0, 2-16:1) <=> triglyceride (1-18:0, 2-16:1, 3-16:1) + 1-acylglycerophosphoethanolamine (18:0)  (endoplasmic reticulum membrane)
   Genes: LRO1 [YNR008W]
   Evidence: PMID 22345606

44. PE (1-18:1, 2-16:1) diacylglycerol (1-18:0, 2-16:1) acyltransferase, ER membrane, EC 2.3.1.158
   diglyceride (1-18:0, 2-16:1) + phosphatidylethanolamine (1-18:1, 2-16:1) <=> triglyceride (1-18:0, 2-16:1, 3-16:1) + 1-acylglycerophosphoethanolamine (18:1)  (endoplasmic reticulum membrane)
   Genes: LRO1 [YNR008W]
   Evidence: PMID 22345606

45. PC (1-16:0, 2-16:1) diacylglycerol (1-18:0, 2-16:1) acyltransferase, ER membrane, EC 2.3.1.158
   diglyceride (1-18:0, 2-16:1) + phosphatidylcholine (1-16:0, 2-16:1) <=> triglyceride (1-18:0, 2-16:1, 3-16:1) + 1-acylglycerophosphocholine (16:0)  (endoplasmic reticulum membrane)
   Genes: LRO1 [YNR008W]
   Evidence: PMID 22345606

46. PC (1-16:1, 2-16:1) diacylglycerol (1-18:0, 2-16:1) acyltransferase, ER membrane, EC 2.3.1.158
   diglyceride (1-18:0, 2-16:1) + phosphatidylcholine (1-16:1, 2-16:1) <=> triglyceride (1-18:0, 2-16:1, 3-16:1) + 1-acylglycerophosphocholine (16:1)  (endoplasmic reticulum membrane)
   Genes: LRO1 [YNR008W]
   Evidence: PMID 22345606

47. PC (1-18:1, 2-16:1) diacylglycerol (1-18:0, 2-16:1) acyltransferase, ER membrane, EC 2.3.1.158
   diglyceride (1-18:0, 2-16:1) + phosphatidylcholine (1-18:1, 2-16:1) <=> triglyceride (1-18:0, 2-16:1, 3-16:1) + 1-acylglycerophosphocholine (18:1)  (endoplasmic reticulum membrane)
   Genes: LRO1 [YNR008W]
   Evidence: PMID 22345606

48. PC (1-18:1, 2-18:1) diacylglycerol (1-18:0, 2-16:1) acyltransferase, ER membrane, EC 2.3.1.158
   diglyceride (1-18:0, 2-16:1) + phosphatidylcholine (1-18:1, 2-18:1) <=> triglyceride (1-18:0, 2-16:1, 3-18:1) + 1-acylglycerophosphocholine (18:1)  (endoplasmic reticulum membrane)
   Genes: LRO1 [YNR008W]
   Evidence: PMID 22345606

49. PE (1-16:0, 2-18:1) diacylglycerol (1-18:0, 2-16:1) acyltransferase, ER membrane, EC 2.3.1.158
   diglyceride (1-18:0, 2-16:1) + phosphatidylethanolamine (1-16:0, 2-18:1) <=> triglyceride (1-18:0, 2-16:1, 3-18:1) + 1-acylglycerophosphoethanolamine (16:0)  (endoplasmic reticulum membrane)
   Genes: LRO1 [YNR008W]
   Evidence: PMID 22345606

50. PE (1-16:1, 2-18:1) diacylglycerol (1-18:0, 2-16:1) acyltransferase, ER membrane, EC 2.3.1.158
   diglyceride (1-18:0, 2-16:1) + phosphatidylethanolamine (1-16:1, 2-18:1) <=> triglyceride (1-18:0, 2-16:1, 3-18:1) + 1-acylglycerophosphoethanolamine (16:1)  (endoplasmic reticulum membrane)
   Genes: LRO1 [YNR008W]
   Evidence: PMID 22345606

51. PE (1-18:0, 2-18:1) diacylglycerol (1-18:0, 2-16:1) acyltransferase, ER membrane, EC 2.3.1.158
   diglyceride (1-18:0, 2-16:1) + phosphatidylethanolamine (1-18:0, 2-18:1) <=> triglyceride (1-18:0, 2-16:1, 3-18:1) + 1-acylglycerophosphoethanolamine (18:0)  (endoplasmic reticulum membrane)
   Genes: LRO1 [YNR008W]
   Evidence: PMID 22345606

52. PE (1-18:1, 2-18:1) diacylglycerol (1-18:0, 2-16:1) acyltransferase, ER membrane, EC 2.3.1.158
   diglyceride (1-18:0, 2-16:1) + phosphatidylethanolamine (1-18:1, 2-18:1) <=> triglyceride (1-18:0, 2-16:1, 3-18:1) + 1-acylglycerophosphoethanolamine (18:1)  (endoplasmic reticulum membrane)
   Genes: LRO1 [YNR008W]
   Evidence: PMID 22345606

53. PC (1-16:0, 2-18:1) diacylglycerol (1-18:0, 2-16:1) acyltransferase, ER membrane, EC 2.3.1.158
   diglyceride (1-18:0, 2-16:1) + phosphatidylcholine (1-16:0, 2-18:1) <=> triglyceride (1-18:0, 2-16:1, 3-18:1) + 1-acylglycerophosphocholine (16:0)  (endoplasmic reticulum membrane)
   Genes: LRO1 [YNR008W]
   Evidence: PMID 22345606

54. PC (1-16:1, 2-18:1) diacylglycerol (1-18:0, 2-16:1) acyltransferase, ER membrane, EC 2.3.1.158
   diglyceride (1-18:0, 2-16:1) + phosphatidylcholine (1-16:1, 2-18:1) <=> triglyceride (1-18:0, 2-16:1, 3-18:1) + 1-acylglycerophosphocholine (16:1)  (endoplasmic reticulum membrane)
   Genes: LRO1 [YNR008W]
   Evidence: PMID 22345606

55. PC (1-18:0, 2-18:1) diacylglycerol (1-18:0, 2-16:1) acyltransferase, ER membrane, EC 2.3.1.158
   diglyceride (1-18:0, 2-16:1) + phosphatidylcholine (1-18:0, 2-18:1) <=> triglyceride (1-18:0, 2-16:1, 3-18:1) + 1-acylglycerophosphocholine (18:0)  (endoplasmic reticulum membrane)
   Genes: LRO1 [YNR008W]
   Evidence: PMID 22345606

56. PC (1-18:0, 2-16:1) diacylglycerol (1-18:1, 2-16:1) acyltransferase, ER membrane, EC 2.3.1.158
   diglyceride (1-18:1, 2-16:1) + phosphatidylcholine (1-18:0, 2-16:1) <=> triglyceride (1-18:1, 2-16:1, 3-16:1) + 1-acylglycerophosphocholine (18:0)  (endoplasmic reticulum membrane)
   Genes: LRO1 [YNR008W]
   Evidence: PMID 22345606

57. PE (1-16:0, 2-16:1) diacylglycerol (1-18:1, 2-16:1) acyltransferase, ER membrane, EC 2.3.1.158
   diglyceride (1-18:1, 2-16:1) + phosphatidylethanolamine (1-16:0, 2-16:1) <=> triglyceride (1-18:1, 2-16:1, 3-16:1) + 1-acylglycerophosphoethanolamine (16:0)  (endoplasmic reticulum membrane)
   Genes: LRO1 [YNR008W]
   Evidence: PMID 22345606

58. PE (1-16:1, 2-16:1) diacylglycerol (1-18:1, 2-16:1) acyltransferase, ER membrane, EC 2.3.1.158
   diglyceride (1-18:1, 2-16:1) + phosphatidylethanolamine (1-16:1, 2-16:1) <=> triglyceride (1-18:1, 2-16:1, 3-16:1) + 1-acylglycerophosphoethanolamine (16:1)  (endoplasmic reticulum membrane)
   Genes: LRO1 [YNR008W]
   Evidence: PMID 22345606

59. PE (1-18:0, 2-16:1) diacylglycerol (1-18:1, 2-16:1) acyltransferase, ER membrane, EC 2.3.1.158
   diglyceride (1-18:1, 2-16:1) + phosphatidylethanolamine (1-18:0, 2-16:1) <=> triglyceride (1-18:1, 2-16:1, 3-16:1) + 1-acylglycerophosphoethanolamine (18:0)  (endoplasmic reticulum membrane)
   Genes: LRO1 [YNR008W]
   Evidence: PMID 22345606

60. PE (1-18:1, 2-16:1) diacylglycerol (1-18:1, 2-16:1) acyltransferase, ER membrane, EC 2.3.1.158
   diglyceride (1-18:1, 2-16:1) + phosphatidylethanolamine (1-18:1, 2-16:1) <=> triglyceride (1-18:1, 2-16:1, 3-16:1) + 1-acylglycerophosphoethanolamine (18:1)  (endoplasmic reticulum membrane)
   Genes: LRO1 [YNR008W]
   Evidence: PMID 22345606

61. PC (1-16:0, 2-16:1) diacylglycerol (1-18:1, 2-16:1) acyltransferase, ER membrane, EC 2.3.1.158
   diglyceride (1-18:1, 2-16:1) + phosphatidylcholine (1-16:0, 2-16:1) <=> triglyceride (1-18:1, 2-16:1, 3-16:1) + 1-acylglycerophosphocholine (16:0)  (endoplasmic reticulum membrane)
   Genes: LRO1 [YNR008W]
   Evidence: PMID 22345606

62. PC (1-16:1, 2-16:1) diacylglycerol (1-18:1, 2-16:1) acyltransferase, ER membrane, EC 2.3.1.158
   diglyceride (1-18:1, 2-16:1) + phosphatidylcholine (1-16:1, 2-16:1) <=> triglyceride (1-18:1, 2-16:1, 3-16:1) + 1-acylglycerophosphocholine (16:1)  (endoplasmic reticulum membrane)
   Genes: LRO1 [YNR008W]
   Evidence: PMID 22345606

63. PC (1-18:1, 2-16:1) diacylglycerol (1-18:1, 2-16:1) acyltransferase, ER membrane, EC 2.3.1.158
   diglyceride (1-18:1, 2-16:1) + phosphatidylcholine (1-18:1, 2-16:1) <=> triglyceride (1-18:1, 2-16:1, 3-16:1) + 1-acylglycerophosphocholine (18:1)  (endoplasmic reticulum membrane)
   Genes: LRO1 [YNR008W]
   Evidence: PMID 22345606

64. PC (1-18:1, 2-18:1) diacylglycerol (1-18:1, 2-16:1) acyltransferase, ER membrane, EC 2.3.1.158
   diglyceride (1-18:1, 2-16:1) + phosphatidylcholine (1-18:1, 2-18:1) <=> triglyceride (1-18:1, 2-16:1, 3-18:1) + 1-acylglycerophosphocholine (18:1)  (endoplasmic reticulum membrane)
   Genes: LRO1 [YNR008W]
   Evidence: PMID 22345606

65. PE (1-16:0, 2-18:1) diacylglycerol (1-18:1, 2-16:1) acyltransferase, ER membrane, EC 2.3.1.158
   diglyceride (1-18:1, 2-16:1) + phosphatidylethanolamine (1-16:0, 2-18:1) <=> triglyceride (1-18:1, 2-16:1, 3-18:1) + 1-acylglycerophosphoethanolamine (16:0)  (endoplasmic reticulum membrane)
   Genes: LRO1 [YNR008W]
   Evidence: PMID 22345606

66. PE (1-16:1, 2-18:1) diacylglycerol (1-18:1, 2-16:1) acyltransferase, ER membrane, EC 2.3.1.158
   diglyceride (1-18:1, 2-16:1) + phosphatidylethanolamine (1-16:1, 2-18:1) <=> triglyceride (1-18:1, 2-16:1, 3-18:1) + 1-acylglycerophosphoethanolamine (16:1)  (endoplasmic reticulum membrane)
   Genes: LRO1 [YNR008W]
   Evidence: PMID 22345606

67. PE (1-18:0, 2-18:1) diacylglycerol (1-18:1, 2-16:1) acyltransferase, ER membrane, EC 2.3.1.158
   diglyceride (1-18:1, 2-16:1) + phosphatidylethanolamine (1-18:0, 2-18:1) <=> triglyceride (1-18:1, 2-16:1, 3-18:1) + 1-acylglycerophosphoethanolamine (18:0)  (endoplasmic reticulum membrane)
   Genes: LRO1 [YNR008W]
   Evidence: PMID 22345606

68. PE (1-18:1, 2-18:1) diacylglycerol (1-18:1, 2-16:1) acyltransferase, ER membrane, EC 2.3.1.158
   diglyceride (1-18:1, 2-16:1) + phosphatidylethanolamine (1-18:1, 2-18:1) <=> triglyceride (1-18:1, 2-16:1, 3-18:1) + 1-acylglycerophosphoethanolamine (18:1)  (endoplasmic reticulum membrane)
   Genes: LRO1 [YNR008W]
   Evidence: PMID 22345606

69. PC (1-16:0, 2-18:1) diacylglycerol (1-18:1, 2-16:1) acyltransferase, ER membrane, EC 2.3.1.158
   diglyceride (1-18:1, 2-16:1) + phosphatidylcholine (1-16:0, 2-18:1) <=> triglyceride (1-18:1, 2-16:1, 3-18:1) + 1-acylglycerophosphocholine (16:0)  (endoplasmic reticulum membrane)
   Genes: LRO1 [YNR008W]
   Evidence: PMID 22345606

70. PC (1-16:1, 2-18:1) diacylglycerol (1-18:1, 2-16:1) acyltransferase, ER membrane, EC 2.3.1.158
   diglyceride (1-18:1, 2-16:1) + phosphatidylcholine (1-16:1, 2-18:1) <=> triglyceride (1-18:1, 2-16:1, 3-18:1) + 1-acylglycerophosphocholine (16:1)  (endoplasmic reticulum membrane)
   Genes: LRO1 [YNR008W]
   Evidence: PMID 22345606

71. PC (1-18:0, 2-18:1) diacylglycerol (1-18:1, 2-16:1) acyltransferase, ER membrane, EC 2.3.1.158
   diglyceride (1-18:1, 2-16:1) + phosphatidylcholine (1-18:0, 2-18:1) <=> triglyceride (1-18:1, 2-16:1, 3-18:1) + 1-acylglycerophosphocholine (18:0)  (endoplasmic reticulum membrane)
   Genes: LRO1 [YNR008W]
   Evidence: PMID 22345606

72. PC (1-18:0, 2-16:1) diacylglycerol (1-16:0, 2-18:1) acyltransferase, ER membrane, EC 2.3.1.158
   diglyceride (1-16:0, 2-18:1) + phosphatidylcholine (1-18:0, 2-16:1) <=> triglyceride (1-16:0, 2-18:1, 3-16:1) + 1-acylglycerophosphocholine (18:0)  (endoplasmic reticulum membrane)
   Genes: LRO1 [YNR008W]
   Evidence: PMID 22345606

73. PE (1-16:0, 2-16:1) diacylglycerol (1-16:0, 2-18:1) acyltransferase, ER membrane, EC 2.3.1.158
   diglyceride (1-16:0, 2-18:1) + phosphatidylethanolamine (1-16:0, 2-16:1) <=> triglyceride (1-16:0, 2-18:1, 3-16:1) + 1-acylglycerophosphoethanolamine (16:0)  (endoplasmic reticulum membrane)
   Genes: LRO1 [YNR008W]
   Evidence: PMID 22345606

74. PE (1-16:1, 2-16:1) diacylglycerol (1-16:0, 2-18:1) acyltransferase, ER membrane, EC 2.3.1.158
   diglyceride (1-16:0, 2-18:1) + phosphatidylethanolamine (1-16:1, 2-16:1) <=> triglyceride (1-16:0, 2-18:1, 3-16:1) + 1-acylglycerophosphoethanolamine (16:1)  (endoplasmic reticulum membrane)
   Genes: LRO1 [YNR008W]
   Evidence: PMID 22345606

75. PE (1-18:0, 2-16:1) diacylglycerol (1-16:0, 2-18:1) acyltransferase, ER membrane, EC 2.3.1.158
   diglyceride (1-16:0, 2-18:1) + phosphatidylethanolamine (1-18:0, 2-16:1) <=> triglyceride (1-16:0, 2-18:1, 3-16:1) + 1-acylglycerophosphoethanolamine (18:0)  (endoplasmic reticulum membrane)
   Genes: LRO1 [YNR008W]
   Evidence: PMID 22345606

76. PE (1-18:1, 2-16:1) diacylglycerol (1-16:0, 2-18:1) acyltransferase, ER membrane, EC 2.3.1.158
   diglyceride (1-16:0, 2-18:1) + phosphatidylethanolamine (1-18:1, 2-16:1) <=> triglyceride (1-16:0, 2-18:1, 3-16:1) + 1-acylglycerophosphoethanolamine (18:1)  (endoplasmic reticulum membrane)
   Genes: LRO1 [YNR008W]
   Evidence: PMID 22345606

77. PC (1-16:0, 2-16:1) diacylglycerol (1-16:0, 2-18:1) acyltransferase, ER membrane, EC 2.3.1.158
   diglyceride (1-16:0, 2-18:1) + phosphatidylcholine (1-16:0, 2-16:1) <=> triglyceride (1-16:0, 2-18:1, 3-16:1) + 1-acylglycerophosphocholine (16:0)  (endoplasmic reticulum membrane)
   Genes: LRO1 [YNR008W]
   Evidence: PMID 22345606

78. PC (1-16:1, 2-16:1) diacylglycerol (1-16:0, 2-18:1) acyltransferase, ER membrane, EC 2.3.1.158
   diglyceride (1-16:0, 2-18:1) + phosphatidylcholine (1-16:1, 2-16:1) <=> triglyceride (1-16:0, 2-18:1, 3-16:1) + 1-acylglycerophosphocholine (16:1)  (endoplasmic reticulum membrane)
   Genes: LRO1 [YNR008W]
   Evidence: PMID 22345606

79. PC (1-18:1, 2-16:1) diacylglycerol (1-16:0, 2-18:1) acyltransferase, ER membrane, EC 2.3.1.158
   diglyceride (1-16:0, 2-18:1) + phosphatidylcholine (1-18:1, 2-16:1) <=> triglyceride (1-16:0, 2-18:1, 3-16:1) + 1-acylglycerophosphocholine (18:1)  (endoplasmic reticulum membrane)
   Genes: LRO1 [YNR008W]
   Evidence: PMID 22345606

80. PC (1-18:1, 2-18:1) diacylglycerol (1-16:0, 2-18:1) acyltransferase, ER membrane, EC 2.3.1.158
   diglyceride (1-16:0, 2-18:1) + phosphatidylcholine (1-18:1, 2-18:1) <=> triglyceride (1-16:0, 2-18:1, 3-18:1) + 1-acylglycerophosphocholine (18:1)  (endoplasmic reticulum membrane)
   Genes: LRO1 [YNR008W]
   Evidence: PMID 22345606

81. PE (1-16:0, 2-18:1) diacylglycerol (1-16:0, 2-18:1) acyltransferase, ER membrane, EC 2.3.1.158
   diglyceride (1-16:0, 2-18:1) + phosphatidylethanolamine (1-16:0, 2-18:1) <=> triglyceride (1-16:0, 2-18:1, 3-18:1) + 1-acylglycerophosphoethanolamine (16:0)  (endoplasmic reticulum membrane)
   Genes: LRO1 [YNR008W]
   Evidence: PMID 22345606

82. PE (1-16:1, 2-18:1) diacylglycerol (1-16:0, 2-18:1) acyltransferase, ER membrane, EC 2.3.1.158
   diglyceride (1-16:0, 2-18:1) + phosphatidylethanolamine (1-16:1, 2-18:1) <=> triglyceride (1-16:0, 2-18:1, 3-18:1) + 1-acylglycerophosphoethanolamine (16:1)  (endoplasmic reticulum membrane)
   Genes: LRO1 [YNR008W]
   Evidence: PMID 22345606

83. PE (1-18:0, 2-18:1) diacylglycerol (1-16:0, 2-18:1) acyltransferase, ER membrane, EC 2.3.1.158
   diglyceride (1-16:0, 2-18:1) + phosphatidylethanolamine (1-18:0, 2-18:1) <=> triglyceride (1-16:0, 2-18:1, 3-18:1) + 1-acylglycerophosphoethanolamine (18:0)  (endoplasmic reticulum membrane)
   Genes: LRO1 [YNR008W]
   Evidence: PMID 22345606

84. PE (1-18:1, 2-18:1) diacylglycerol (1-16:0, 2-18:1) acyltransferase, ER membrane, EC 2.3.1.158
   diglyceride (1-16:0, 2-18:1) + phosphatidylethanolamine (1-18:1, 2-18:1) <=> triglyceride (1-16:0, 2-18:1, 3-18:1) + 1-acylglycerophosphoethanolamine (18:1)  (endoplasmic reticulum membrane)
   Genes: LRO1 [YNR008W]
   Evidence: PMID 22345606

85. PC (1-16:0, 2-18:1) diacylglycerol (1-16:0, 2-18:1) acyltransferase, ER membrane, EC 2.3.1.158
   diglyceride (1-16:0, 2-18:1) + phosphatidylcholine (1-16:0, 2-18:1) <=> triglyceride (1-16:0, 2-18:1, 3-18:1) + 1-acylglycerophosphocholine (16:0)  (endoplasmic reticulum membrane)
   Genes: LRO1 [YNR008W]
   Evidence: PMID 22345606

86. PC (1-16:1, 2-18:1) diacylglycerol (1-16:0, 2-18:1) acyltransferase, ER membrane, EC 2.3.1.158
   diglyceride (1-16:0, 2-18:1) + phosphatidylcholine (1-16:1, 2-18:1) <=> triglyceride (1-16:0, 2-18:1, 3-18:1) + 1-acylglycerophosphocholine (16:1)  (endoplasmic reticulum membrane)
   Genes: LRO1 [YNR008W]
   Evidence: PMID 22345606

87. PC (1-18:0, 2-18:1) diacylglycerol (1-16:0, 2-18:1) acyltransferase, ER membrane, EC 2.3.1.158
   diglyceride (1-16:0, 2-18:1) + phosphatidylcholine (1-18:0, 2-18:1) <=> triglyceride (1-16:0, 2-18:1, 3-18:1) + 1-acylglycerophosphocholine (18:0)  (endoplasmic reticulum membrane)
   Genes: LRO1 [YNR008W]
   Evidence: PMID 22345606

Subsystem: Glycerolipid metabolism